28189.7 (emmamglass/PATHGENN): Riboflavin metabolism
Organism: Capnocytophaga cynodegmi
11 reactions and 10 genes.
The model file names no subsystems; reactions are grouped by the subsystem or pathway that their identifiers have in BiGG, VMH, KEGG or MetaCyc, so a group may be only a fragment of its pathway.
Gene identifiers with a prefix, such as emu:EMQU_0998, appear to be sequence matches in KEGG and can belong to other species.

- 5-Amino-6--5-phosphoribitylaminouracil + H2O -> 4--1-D-Ribitylamino-5-aminouracil + Phosphate in the cytosol. 5-amino-6-(5-phosphoribitylamino)uracil phosphatase (EC 3.1.3.-, 3.1.3.104), encoded by emu:EMQU_0998 or cdj:BFC22_05320.
- 4--1-D-Ribitylamino-5-aminouracil + 3-4-dihydroxy-2-butanone4-phosphate -> 2 H2O + Phosphate + H+ + 6-7-Dimethyl-8--1-D-ribityllumazine in the cytosol. 5-amino-6-(D-ribitylamino)uracil butanedionetransferase (EC 2.5.1.78), encoded by ccyn:CGC48_09060.
- 2 6-7-Dimethyl-8--1-D-ribityllumazine + H+ -> Riboflavin + 4--1-D-Ribitylamino-5-aminouracil in the cytosol. 6,7-Dimethyl-8-(1-D-ribityl)lumazine:6,7-dimethyl-8-(1-D-ribityl) (EC 2.5.1.9), encoded by ccyn:CGC48_05240.
- ATP + Riboflavin <-> ADP + FMN in the cytosol. ATP:riboflavin 5'-phosphotransferase (EC 2.7.1.26), encoded by sbr:SY1_23010 or ccyn:CGC48_01040.
- FMN + H2O -> Riboflavin + Phosphate + H+ in the cytosol. Fmn Hydrolase (EC 3.1.3.-, 3.1.3.102, 3.1.3.2), encoded by grw:FTO74_07545 or cdj:BFC22_05320.
- ATP + FMN -> PPi + FAD in the cytosol. ATP:FMN adenylyltransferase (EC 2.7.7.2), encoded by sbr:SY1_23010 or ccyn:CGC48_01040.
- NADP + 5-Amino-6--5-phosphoribitylaminouracil <-> NADPH + H+ + 5-Amino-6--5-phosphoribosylaminouracil in the cytosol. 5-Amino-6-(5-Phosphoribitylamino)Uracil:Nadp+ 1'-Oxidoreductase (EC 1.1.1.193), encoded by ccyn:CGC48_03205.
- 3 H2O + GTP -> PPi + Formate + 3 H+ + 2,5-Diamino-6-(5'-phosphoribosylamino)-4-pyrimidineone in the cytosol. GTP 7,8-8,9-dihydrolase (diphosphate-forming) (EC 3.5.4.25), encoded by arn:CGK93_10245 or ccyn:CGC48_11385.
- 2,5-Diamino-6-(5'-phosphoribosylamino)-4-pyrimidineone + H2O + H+ -> 5-Amino-6--5-phosphoribosylaminouracil + NH3 in the cytosol. 2,5-Diamino-6-hydroxy-4-(5-phosphoribosylamino)-pyrimidine 2-aminohydrolase (EC 3.5.4.26), encoded by ccyn:CGC48_03205.
- D-Ribulose5-phosphate -> 3-4-dihydroxy-2-butanone4-phosphate + Formate + H+ in the cytosol. 3,4-Dihydroxy-2-butanone 4-phosphate synthase (EC 4.1.99.12), encoded by ccyn:CGC48_11385.
- O2 + 2 Quinol -> 2 Chinone + 2 H2O in the cytosol. Hydroquinone:oxygen oxidoreductase (EC 1.14.18.1), no gene assigned.